Pathway: ABC transporters - Streptomyces sp. CA-256286
KEGG pathway stcz02010
Organism: Streptomyces sp. CA-256286 (Prokaryotes > Bacteria > Actinomycetota > Streptomyces)
Genes are placed on KEGG's reference pathway by orthology. The organism may not use every step.
Only part of this genome's gene assignments is listed here.
Class: Environmental Information Processing > Membrane transport

[Interactions and regulation (reference wiring, genes placed by orthology)]
Taurine is linked to JHY03_41650 [tauC] (relation type not given).
Hemine is linked to JHY03_58730 [hrtA] (relation type not given).
Molybdate is linked to modA (relation type not given).
Betaine/Choline/L-Proline is linked to JHY03_10470 [proW] (relation type not given).
Betaine/Choline/L-Proline is linked to the complex of JHY03_65500 [opuBD] + JHY03_65520 [opuC] (relation type not given).
L-Valine/L-Leucine/L-Isoleucine is linked to JHY03_14550 [livK] (relation type not given).
Urea is linked to the complex of urtE + urtD + urtB + urtA (relation type not given).
Oligopeptide is linked to the complex of JHY03_47360 [oppD]/JHY03_47410 [oppD] + JHY03_47390 [oppB] + JHY03_47380 [oppA] (relation type not given).
N-Acetyl-D-glucosamine is linked to the complex of JHY03_56610 [ngcG] + ngcE (relation type not given).
Cellobiose is linked to JHY03_23270 [cebG] (relation type not given).
Chitobiose is linked to JHY03_58450 [dasB] (relation type not given).
Coelichelin/Fe-enterobactin is linked to the complex of JHY03_02490 [fepD]/JHY03_03050 [fepD]/JHY03_41320 [fepD] + JHY03_03940 [fepC] + JHY03_03040 [fepG] (relation type not given).
Fe(III)hydroxamate is linked to fecE_2 (relation type not given).
Adenosine/Inosine/Uridine is linked to JHY03_45150 [nupC] (relation type not given).
D-Xylose is linked to JHY03_56630 [xylF] (relation type not given).
Cobalt ion is linked to the complex of cbiQ + JHY03_27620 [cbiO] (relation type not given).
Nickel is linked to the complex of cbiQ + JHY03_27620 [cbiO] (relation type not given).
Biotin is linked to JHY03_21600 [bioY] (relation type not given).
D-Rhamnose is linked to the complex of JHY03_65030 [rhaT] + JHY03_65020 [rhaP] + rhaS (relation type not given).
Biotin is linked to JHY03_21600 [bioY] (relation type not given).

[Genes]
JHY03_14550: branched-chain amino acid ABC transporter substrate-binding protein [K01999]
JHY03_10470: ABC transporter permease subunit [K02001]
JHY03_27620: ABC transporter ATP-binding protein [K02006]
cbiQ (JHY03_27630): cobalt/nickel transport system permease protein [K02008]
modA (JHY03_32610): molybdate transport system substrate-binding protein [K02020]
JHY03_21600: biotin transporter BioY [K03523]
JHY03_65520: ABC transporter substrate-binding protein [K05845]
JHY03_65500: ABC transporter permease [K05846]
JHY03_25110: ABC transporter permease [K09811]
ftsE (JHY03_25120): cell division transport system ATP-binding protein [K09812]
JHY03_58730: ABC transporter ATP-binding protein [K09814; EC 7.6.2.-]
ngcE (JHY03_56590): N-acetylglucosamine transport system substrate-binding protein [K10200]
JHY03_56610: carbohydrate ABC transporter permease [K10202]
JHY03_23270: carbohydrate ABC transporter permease [K10242]
JHY03_56630: sugar ABC transporter substrate-binding protein [K10543]
rhaS (JHY03_65000): rhamnose transport system substrate-binding protein [K10559]
JHY03_65020: ABC transporter permease [K10560]
JHY03_65030: sugar ABC transporter ATP-binding protein [K10562; EC 7.5.2.-]
fecE_2 (JHY03_65100): ferric hydroxamate transport system ATP-binding protein [K10829; EC 7.2.2.16]
urtA (JHY03_11450): urea ABC transporter substrate-binding protein [K11959]
urtB (JHY03_11440): urea transport system permease protein [K11960]
urtD (JHY03_11420): urea transport system ATP-binding protein [K11962]
urtE (JHY03_11410): urea transport system ATP-binding protein [K11963]
JHY03_41650: ABC transporter permease [K15552]
JHY03_47380: ABC transporter substrate-binding protein [K15580]
JHY03_47390: ABC transporter permease [K15581]
JHY03_47360: ABC transporter ATP-binding protein [K15583]
JHY03_47410: ABC transporter ATP-binding protein [K15583]
JHY03_58450: sugar ABC transporter permease [K17330]
JHY03_02490: Fe(3+)-hydroxamate ABC transporter permease FhuB [K23186]
JHY03_03050: iron ABC transporter permease [K23186]
JHY03_41320: iron ABC transporter permease [K23186]
JHY03_03040: iron ABC transporter [K23187]
JHY03_03940: ABC transporter ATP-binding protein [K23188; EC 7.2.2.17, 7.2.2.-]
JHY03_45150: ABC transporter permease [K23536]
